Glutamate Metabolism in an organism or community that the file does not name
Subsystem of iTSA525 (Wheaties91/ctherm_tsacch_coculture), a genome-scale metabolic model of an organism or community that the file does not name. It holds 5 reactions and 7 genes.

reaction | equation | compartment | EC | gene rule | PMID
L-alaninetransaminase | 2-Oxoglutarate + L-Alanine <=> L-Glutamate + Pyruvate | cytoplasm | 2.6.1.2 | aminotransferase_class_I_and_II_1857 | -
glutaminesynthetase | ATP + L-Glutamate + Ammonium => H+ + ADP + Phosphate + L-Glutamine | cytoplasm | 6.3.1.2 | glutamine_synthetase,_type_I or glutamine_synthetase_catalytic_region | -
Glutaminyl-tRNA synthetase | ATP + L-Glutamine + tRNA (Gln) => Diphosphate + AMP + L-Glutaminyl-tRNA(Gln) | cytoplasm | 6.1.1.18 | glutamyl__tRNA_synthetase_2093 | -
glutamatesynthase(NADPH) | H+ + 2-Oxoglutarate + NADPH + L-Glutamine => 2 L-Glutamate + NADP+ | cytoplasm | 1.4.1.13 | ferredoxin__dependent_glutamate_synthase or glutamate_synthase_NADPH,_homotetrameric | -
glutamatedehydrogenase(NADP) | L-Glutamate + H2O + NADP+ <=> H+ + 2-Oxoglutarate + NADPH + Ammonium | cytoplasm | 1.4.1.13, 1.4.1.4 | glutamate_synthase_NADPH,_homotetrameric or Glu/Leu/Phe/Val_dehydrogenase | -